Pathway: Streptomycin biosynthesis - Capnocytophaga sp. FDAARGOS_737
KEGG pathway capf00521
Organism: Capnocytophaga sp. FDAARGOS_737 (Prokaryotes > Bacteria > Bacteroidota > Capnocytophaga)
Genes are placed on KEGG's reference pathway by orthology. The organism may not use every step.
Only part of this genome's gene assignments is listed here.
Class: Metabolism > Biosynthesis of other secondary metabolites

dTDP-L-Rha biosynthesis, Glc-1P => dTDP-L-Rha (module M00793, complete in this genome)
Step 1: D-Glucose 1-phosphate => dTDP-glucose. dTTP + D-Glucose 1-phosphate <=> Diphosphate + dTDP-glucose (R02328, EC 2.7.7.24). Catalysed by glucose-1-phosphate thymidylyltransferase: rfbA (FOC45_08090).
Step 2: dTDP-glucose => dTDP-4-oxo-6-deoxy-D-glucose. dTDP-glucose <=> dTDP-4-oxo-6-deoxy-D-glucose + H2O (R06513, EC 4.2.1.46). Catalysed by dTDP-glucose 4,6-dehydratase: rfbB (FOC45_08490).
Step 3: dTDP-4-oxo-6-deoxy-D-glucose <=> dTDP-4-dehydro-beta-L-rhamnose (R06514, EC 5.1.3.13). Catalysed by dTDP-4-dehydrorhamnose 3,5-epimerase: rfbC (FOC45_01020).
Step 4: dTDP-4-dehydro-beta-L-rhamnose => dTDP-L-rhamnose. dTDP-L-rhamnose + NADP+ <=> dTDP-4-dehydro-beta-L-rhamnose + NADPH + H+ (R02777, EC 1.1.1.133). Catalysed by dTDP-4-dehydrorhamnose reductase: rfbD (FOC45_11050).

Further reactions
* D-Glucose 1-phosphate <=> D-Glucose 6-phosphate (R08639, EC 5.4.2.2). Catalysed by phosphoglucomutase: FOC45_03385.

Modules complete in this genome
* dTDP-L-Rha biosynthesis, Glc-1P => dTDP-L-Rha (M00793)
